A KEGG organism pathway
Organism: Caloramator sp. Dgby_cultured_2 (Prokaryotes > Bacteria > Clostridia > Caloramator)
The steps and any description are KEGG's general ones. This genome's genes are matched to them by orthology.

Reactions:
- 2-Dehydro-3-deoxy-D-arabino-heptonate 7-phosphate => 3-Dehydroquinate. 2-Dehydro-3-deoxy-D-arabino-heptonate 7-phosphate <=> 3-Dehydroquinate + Orthophosphate (R03083, EC 4.2.3.4). Catalysed by 3-dehydroquinate synthase: PWK10_06820.
- 3-Dehydroquinate <=> 3-Dehydroshikimate. 3-Dehydroquinate <=> 3-Dehydroshikimate + H2O (R03084, EC 4.2.1.10). Catalysed by 3-dehydroquinate dehydratase II: aroQ (PWK10_08295).
- Shikimate 3-phosphate <=> 5-O-(1-Carboxyvinyl)-3-phosphoshikimate. Phosphoenolpyruvate + Shikimate 3-phosphate <=> Orthophosphate + 5-O-(1-Carboxyvinyl)-3-phosphoshikimate (R03460, EC 2.5.1.19). Catalysed by 3-phosphoshikimate 1-carboxyvinyltransferase: PWK10_06800.
- Phenylpyruvate <=> L-Phenylalanine. L-Phenylalanine + 2-Oxoglutarate <=> Phenylpyruvate + L-Glutamate (R00694, EC 2.6.1.1, 2.6.1.9). Catalysed by aspartate aminotransferase: PWK10_08465; histidinol-phosphate aminotransferase: PWK10_02655.
- 3-(4-Hydroxyphenyl)pyruvate <=> L-Tyrosine. L-Tyrosine + 2-Oxoglutarate <=> 3-(4-Hydroxyphenyl)pyruvate + L-Glutamate (R00734, EC 2.6.1.1, 2.6.1.9). Catalysed by aspartate aminotransferase: PWK10_08465; histidinol-phosphate aminotransferase: PWK10_02655.

Name of this pathway: Phenylalanine, tyrosine and tryptophan biosynthesis - Caloramator sp. Dgby_cultured_2
KEGG pathway cald00400
Class: Metabolism > Amino acid metabolism
